Glutamate metabolism in Pseudomonas aeruginosa UCBPP-PA14
Subsystem of created_PA14 (Linelili/Creation_Pipeline), a genome-scale metabolic model of Pseudomonas aeruginosa UCBPP-PA14. It holds 8 reactions and 16 genes.

reaction | equation | compartment | EC | gene rule | PMID
rxn00085: glutamate synthase (NADPH) | NADP + 2 L-Glutamate <=> NADPH + 2-Oxoglutarate + L-Glutamine + H+ | cytosol | 1.4.1.13, 1.4.1.14 | PA14_66570 and PA14_66560 | -
rxn00260: aspartate transaminase | 2-Oxoglutarate + L-Aspartate <=> L-Glutamate + Oxaloacetate | cytosol | 2.6.1.1 | PA14_65770 | -
rxn00187: glutamine synthetase | ATP + NH3 + L-Glutamate => ADP + Phosphate + L-Glutamine + H+ | cytosol | 6.3.1.2 | PA14_20670 or PA14_03860 or PA14_38140 or PA14_72850 or PA14_72690 or PA14_03880 or PA14_67600 | -
rxn00190: NAD synthase | H2O + ATP + L-Glutamine + Deamido-NAD => NAD + PPi + AMP + L-Glutamate | cytosol | 6.3.5.1 | PA14_64980 | -
rxn06937: Glutamyl-tRNA synthetase | ATP + L-Glutamate + H+ + tRNA-Glu => PPi + AMP + L-Glutamyl-tRNA-Glu | cytosol | 6.1.1.17, 6.1.1.24 | PA14_23560 | -
rxn00555: glutamine-fructose-6-phosphate transaminase | L-Glutamine + D-fructose-6-phosphate <=> L-Glutamate + D-Glucosamine phosphate | cytosol | 2.6.1.16 | PA14_73170 | -
rxn00414: carbamoyl-phosphate synthase (glutamine-hydrolysing) | H2O + 2 ATP + L-Glutamine + H2CO3 => 2 ADP + Phosphate + L-Glutamate + H+ + Carbamoylphosphate | cytosol | 6.3.5.5 | PA14_62930 and PA14_62910 | -
rxn00790: glutamine phosphoribosyldiphosphate amidotransferase | H2O + L-Glutamine + PRPP => PPi + L-Glutamate + 5-Phosphoribosylamine | cytosol | 2.4.2.14 | PA14_23920 | -

Genes: PA14_66570, PA14_66560, PA14_64980, PA14_20670, PA14_03860, PA14_38140, PA14_72850, PA14_72690, PA14_03880, PA14_67600, PA14_62930, PA14_62910, PA14_23920, PA14_23560, PA14_65770, PA14_73170